One subsystem of Lactobacillus reuteri strain LTH5448 (Tjmoutinho/Lactobacillus), a genome-scale metabolic model of Limosilactobacillus reuteri: 6 reactions and 1 gene.
The model file names no subsystems; reactions are grouped by the subsystem or pathway that their identifiers have in BiGG, VMH, KEGG or MetaCyc, so a group may be only a fragment of its pathway.

reaction | equation | compartment | EC | gene rule | PMID
hydroxycinnamoyl-CoA:anthocyanidin 3,5-diglucoside 5-O-glucoside-6'''-O-hydroxycinnamoyltransferase | 4-Coumaroyl-CoA + Pelargonin ⇌ CoA + Pelargonidin 3-O-beta-D-glucoside 5-O-(6-coumaroyl-beta-D-glucoside) | cytosol | 2.3.1.153 | 1598__SBML_DOT]SBML_DOT__peg_._527 | -
hydroxycinnamoyl-CoA:anthocyanidin 3,5-diglucoside 5-O-glucoside-6'''-O-hydroxycinnamoyltransferase | Caffeoyl-CoA + Cyanin ⇌ CoA + Cyanidin 3-glucoside 5-caffeoylglucoside | cytosol | 2.3.1.153 | 1598__SBML_DOT]SBML_DOT__peg_._527 | -
hydroxycinnamoyl-CoA:anthocyanidin 3,5-diglucoside 5-O-glucoside-6'''-O-hydroxycinnamoyltransferase | Caffeoyl-CoA + Delphin ⇌ CoA + Delphinidin 3-glucoside 5-caffoyl-glucoside | cytosol | 2.3.1.153 | 1598__SBML_DOT]SBML_DOT__peg_._527 | -
hydroxycinnamoyl-CoA:anthocyanidin 3,5-diglucoside 5-O-glucoside-6'''-O-hydroxycinnamoyltransferase | 4-Coumaroyl-CoA + Delphin ⇌ CoA + Delphinidin 3-O-beta-D-glucoside 5-O-(6-coumaroyl-beta-D-glucoside) | cytosol | 2.3.1.153 | 1598__SBML_DOT]SBML_DOT__peg_._527 | -
hydroxycinnamoyl-CoA:anthocyanidin 3,5-diglucoside 5-O-glucoside-6'''-O-hydroxycinnamoyltransferase | Caffeoyl-CoA + Pelargonin ⇌ CoA + Pelargonidin 3-glucoside 5-caffeoylglucoside | cytosol | 2.3.1.153 | 1598__SBML_DOT]SBML_DOT__peg_._527 | -
hydroxycinnamoyl-CoA:anthocyanidin 3,5-diglucoside 5-O-glucoside-6'''-O-hydroxycinnamoyltransferase | 4-Coumaroyl-CoA + Cyanin ⇌ CoA + Cyanidin 3-O-beta-D-glucoside 5-O-(6-coumaroyl-beta-D-glucoside) | cytosol | 2.3.1.153 | 1598__SBML_DOT]SBML_DOT__peg_._527 | -

Subsystem: Anthocyanin biosynthesis